Phenylalanine, tyrosine and tryptophan biosynthesis in Latilactobacillus curvatus
Subsystem of Latilactobacillus_curvatus_ELA214059_testmultiplegenomes (TheMEMOLab/SalmonMicrobialGenomeAtlas_SMGA), a genome-scale metabolic model of Latilactobacillus curvatus. It holds 5 reactions and 5 genes.
The model file names no subsystems; reactions are grouped by the subsystem or pathway that their identifiers have in BiGG, VMH, KEGG or MetaCyc, so a group may be only a fragment of its pathway.

1. Phosphoenolpyruvate D erythrose 4 phosphate C 1 carboxyvinyltransferase phosphate hydrolysing 2 carboxy 2 oxoethyl forming, EC 2.5.1.54, 4.1.2.15
   H2O + Phosphoenolpyruvate + D-Erythrose 4-phosphate → Phosphate + 2-Dehydro-3-deoxy-D-arabino-heptonate 7-phosphate  (cytosol)
   Genes: Latilactobacillus_curvatus_ELA214059__testmultiplegenomes.RAST.CDS.1302

2. 2 Dehydro 3 deoxy D arabino heptonate 7 phosphate phosphate lyase cyclyzing, EC 4.2.3.4
   2-Dehydro-3-deoxy-D-arabino-heptonate 7-phosphate → Phosphate + 3-Dehydroquinate  (cytosol)
   Genes: Latilactobacillus_curvatus_ELA214059__testmultiplegenomes.RAST.CDS.1303

3. 3 Dehydroquinate hydro lyase, EC 4.2.1.10
   3-Dehydroquinate → H2O + 3-Dehydroshikimate  (cytosol)
   Genes: Latilactobacillus_curvatus_ELA214059__testmultiplegenomes.RAST.CDS.1500

4. Shikimate NADP plus 3 oxidoreductase, EC 1.1.1.25, 1.1.1.282
   NADP+ + Shikimate ⇌ H+ + NADPH + 3-Dehydroshikimate  (cytosol)
   Genes: Latilactobacillus_curvatus_ELA214059__testmultiplegenomes.RAST.CDS.1301

5. ATP shikimate 3 phosphotransferase, EC 2.7.1.71
   ATP + Shikimate → ADP + H+ + Shikimate 5-phosphate  (cytosol)
   Genes: Latilactobacillus_curvatus_ELA214059__testmultiplegenomes.RAST.CDS.1304